Pathway: Microbial metabolism in diverse environments - Metabacillus sediminis
KEGG pathway msee01120
Organism: Metabacillus sediminis (Prokaryotes > Bacteria > Bacilli > Metabacillus)
Genes are placed on KEGG's reference pathway by orthology. The organism may not use every step.
Only part of this genome's gene assignments is listed here.
Class: Pathway map

Pentose phosphate pathway, non-oxidative phase, fructose-6P => ribose-5P (module M00007, complete in this genome):
(1) D-Fructose 6-phosphate + D-Glyceraldehyde 3-phosphate <=> D-Erythrose 4-phosphate + D-Xylulose 5-phosphate (R01067, EC 2.2.1.1). Catalysed by transketolase: tkt (WCV65_10480).
(2) D-Erythrose 4-phosphate + D-Fructose 6-phosphate <=> Sedoheptulose 7-phosphate + D-Glyceraldehyde 3-phosphate. Sedoheptulose 7-phosphate + D-Glyceraldehyde 3-phosphate <=> D-Erythrose 4-phosphate + D-Fructose 6-phosphate (R08575, EC 2.2.1.2). Catalysed by transaldolase: fsa (WCV65_19980).
(3) Sedoheptulose 7-phosphate + D-Glyceraldehyde 3-phosphate <=> D-Ribose 5-phosphate + D-Xylulose 5-phosphate (R01641, EC 2.2.1.1). Catalysed by transketolase: tkt.
(4) D-Xylulose 5-phosphate <=> D-Ribulose 5-phosphate. D-Ribulose 5-phosphate <=> D-Xylulose 5-phosphate (R01529, EC 5.1.3.1). Catalysed by ribulose-phosphate 3-epimerase: rpe (WCV65_09675).
(5) D-Ribulose 5-phosphate <=> D-Ribose 5-phosphate. D-Ribose 5-phosphate <=> D-Ribulose 5-phosphate (R01056, EC 5.3.1.6). Catalysed by ribose 5-phosphate isomerase A: rpiA (WCV65_11100); ribose 5-phosphate isomerase B: rpiB (WCV65_19890).

Formaldehyde assimilation, ribulose monophosphate pathway (module M00345, complete in this genome):
(1) D-Ribulose 5-phosphate + Formaldehyde <=> D-arabino-Hex-3-ulose 6-phosphate (R05338, EC 4.1.2.43). Catalysed by 3-hexulose-6-phosphate synthase: hxlA (WCV65_04760), hxlA (WCV65_17925).
(2) D-arabino-Hex-3-ulose 6-phosphate <=> D-Fructose 6-phosphate (R05339, EC 5.3.1.27). Catalysed by 6-phospho-3-hexuloisomerase: hxlB (WCV65_04765), hxlB (WCV65_17930).
(3) D-Fructose 6-phosphate <=> D-Fructose 1,6-bisphosphate. ATP + D-Fructose 6-phosphate <=> ADP + D-Fructose 1,6-bisphosphate (R00756, EC 2.7.1.11). Catalysed by 6-phosphofructokinase 1: pfkA (WCV65_07950), pfkA (WCV65_15035).
(4) D-Fructose 1,6-bisphosphate <=> D-Glyceraldehyde 3-phosphate. D-Fructose 1,6-bisphosphate <=> Glycerone phosphate + D-Glyceraldehyde 3-phosphate (R01068, EC 4.1.2.13). Catalysed by fructose-bisphosphate aldolase, class II: WCV65_19985.

Assimilatory sulfate reduction, sulfate => H2S (module M00176, complete in this genome):
(1) Sulfate <=> Adenylyl sulfate. ATP + Sulfate <=> Diphosphate + Adenylyl sulfate (R00529, EC 2.7.7.4). Catalysed by sulfate adenylyltransferase: sat (WCV65_09565).
(2) Adenylyl sulfate <=> 3'-Phosphoadenylyl sulfate. ATP + Adenylyl sulfate <=> ADP + 3'-Phosphoadenylyl sulfate (R00509, EC 2.7.1.25). Catalysed by adenylylsulfate kinase: cysC (WCV65_09570).
(3) 3'-Phosphoadenylyl sulfate <=> Sulfite. Reaction R02021.
(4) Sulfite <=> Hydrogen sulfide. Hydrogen sulfide + 3 NADP+ + 3 H2O <=> Sulfite + 3 NADPH + 3 H+ (R00858, EC 1.8.1.2). Catalysed by sulfite reductase (NADPH) hemoprotein beta-component: cysI (WCV65_10450).

Reductive pentose phosphate cycle (Calvin cycle) (module M00165, partly present):
(1) CO2 + D-Ribulose 1,5-bisphosphate <=> 3-Phospho-D-glycerate. Reaction R00024.
(2) 3-Phospho-D-glycerate <=> 3-Phospho-D-glyceroyl phosphate. Reaction R01512.
(3) 3-Phospho-D-glyceroyl phosphate <=> D-Glyceraldehyde 3-phosphate. D-Glyceraldehyde 3-phosphate + Orthophosphate + NAD+ <=> 3-Phospho-D-glyceroyl phosphate + NADH + H+ (R01061, EC 1.2.1.12). Catalysed by glyceraldehyde 3-phosphate dehydrogenase (phosphorylating): gap (WCV65_18085).
(4) D-Glyceraldehyde 3-phosphate <=> Glycerone phosphate (R01015, EC 5.3.1.1). Catalysed by triosephosphate isomerase (TIM): tpiA (WCV65_18075).
(5) D-Glyceraldehyde 3-phosphate + Glycerone phosphate <=> D-Fructose 1,6-bisphosphate. Reaction R01068 (WCV65_19985), as in step 4 of module M00345.
(6) D-Fructose 1,6-bisphosphate <=> D-Fructose 6-phosphate. D-Fructose 1,6-bisphosphate + H2O <=> D-Fructose 6-phosphate + Orthophosphate (R00762, EC 3.1.3.11). Catalysed by fructose-1,6-bisphosphatase II: glpX (WCV65_19970).
(7) D-Fructose 6-phosphate + D-Glyceraldehyde 3-phosphate <=> D-Erythrose 4-phosphate + D-Xylulose 5-phosphate. Reaction R01067 (tkt), as in step 1 of module M00007.
(8) D-Erythrose 4-phosphate + Glycerone phosphate <=> Sedoheptulose 1,7-bisphosphate. Sedoheptulose 1,7-bisphosphate <=> Glycerone phosphate + D-Erythrose 4-phosphate (R01829, EC 4.1.2.13). Catalysed by fructose-bisphosphate aldolase, class II: WCV65_19985.
(9) From the product of step 7: D-Erythrose 4-phosphate + D-Fructose 6-phosphate <=> Sedoheptulose 7-phosphate + D-Glyceraldehyde 3-phosphate. Reaction R08575 (fsa), as in step 2 of module M00007.
(10) From the product of step 8: Sedoheptulose 1,7-bisphosphate <=> Sedoheptulose 7-phosphate. Reaction R01845.
(11) Sedoheptulose 7-phosphate + D-Glyceraldehyde 3-phosphate <=> D-Ribose 5-phosphate + D-Xylulose 5-phosphate. Reaction R01641 (tkt), as in step 3 of module M00007.
(12) D-Ribose 5-phosphate <=> D-Ribulose 5-phosphate. Reaction R01056 (rpiA, rpiB), as in step 5 of module M00007.
(13) From the product of step 11: D-Xylulose 5-phosphate <=> D-Ribulose 5-phosphate. Reaction R01529 (rpe), as in step 4 of module M00007.
(14) D-Ribulose 5-phosphate <=> D-Ribulose 1,5-bisphosphate. Reaction R01523.

Pentose phosphate pathway (Pentose phosphate cycle) (module M00004, partly present):
(1) beta-D-Glucose 6-phosphate <=> D-Glucono-1,5-lactone 6-phosphate. beta-D-Glucose 6-phosphate + NADP+ <=> D-Glucono-1,5-lactone 6-phosphate + NADPH + H+ (R02736, EC 1.1.1.363, 1.1.1.49). Catalysed by glucose-6-phosphate 1-dehydrogenase: zwf (WCV65_12875). Alternatively: beta-D-Glucose 6-phosphate + NAD+ <=> D-Glucono-1,5-lactone 6-phosphate + NADH + H+ (R10907, EC 1.1.1.363). Catalysed by glucose-6-phosphate 1-dehydrogenase: zwf.
(2) D-Glucono-1,5-lactone 6-phosphate <=> 6-Phospho-D-gluconate. Reaction R02035.
(3) 6-Phospho-D-gluconate <=> D-Ribulose 5-phosphate. 6-Phospho-D-gluconate + NADP+ <=> D-Ribulose 5-phosphate + CO2 + NADPH + H+ (R01528, EC 1.1.1.44). Catalysed by 6-phosphogluconate dehydrogenase: gndA (WCV65_12895), gnd (WCV65_16770). Alternatively: 6-Phospho-D-gluconate + NAD+ <=> D-Ribulose 5-phosphate + CO2 + NADH + H+ (R10221, EC 1.1.1.343). Catalysed by 6-phosphogluconate dehydrogenase: gndA, gnd.
(4) D-Ribulose 5-phosphate <=> D-Xylulose 5-phosphate. Reaction R01529 (rpe), as in step 4 of module M00007.
(5) From the product of step 3: D-Ribulose 5-phosphate <=> D-Ribose 5-phosphate. Reaction R01056 (rpiA, rpiB), as in step 5 of module M00007.
(6) D-Ribose 5-phosphate + D-Xylulose 5-phosphate <=> Sedoheptulose 7-phosphate + D-Glyceraldehyde 3-phosphate. Reaction R01641 (tkt), as in step 3 of module M00007.
(7) Sedoheptulose 7-phosphate + D-Glyceraldehyde 3-phosphate <=> D-Erythrose 4-phosphate + D-Fructose 6-phosphate. Reaction R08575 (fsa), as in step 2 of module M00007.
(8) D-Erythrose 4-phosphate + D-Xylulose 5-phosphate <=> D-Fructose 6-phosphate + D-Glyceraldehyde 3-phosphate. Reaction R01067 (tkt), as in step 1 of module M00007.
(9) D-Fructose 6-phosphate <=> alpha-D-Glucose 6-phosphate. Reaction R13199.
(10) alpha-D-Glucose 6-phosphate <=> beta-D-Glucose 6-phosphate. Reaction R02739.

Homoprotocatechuate degradation, homoprotocatechuate => 2-oxohept-3-enedioate (module M00533, partly present):
(1) 3,4-Dihydroxyphenylacetate <=> 2-Hydroxy-5-carboxymethylmuconate semialdehyde. Reaction R03303.
(2) 2-Hydroxy-5-carboxymethylmuconate semialdehyde <=> 5-Carboxymethyl-2-hydroxymuconate. 2-Hydroxy-5-carboxymethylmuconate semialdehyde + NAD+ + H2O <=> 5-Carboxymethyl-2-hydroxymuconate + NADH + H+ (R04418, EC 1.2.1.60). Catalysed by 5-carboxymethyl-2-hydroxymuconic-semialdehyde dehydrogenase: hpaE (WCV65_07075).
(3) 5-Carboxymethyl-2-hydroxymuconate <=> 5-Carboxy-2-oxohept-3-enedioate. Reaction R04379.
(4) 5-Carboxy-2-oxohept-3-enedioate <=> 2-Hydroxyhepta-2,4-dienedioate. 5-Carboxy-2-oxohept-3-enedioate <=> 2-Hydroxyhepta-2,4-dienedioate + CO2 (R04380, EC 4.1.1.68). Catalysed by 5-oxopent-3-ene-1,2,5-tricarboxylate decarboxylase / 2-hydroxyhepta-2,4-diene-1,7-dioate isomerase: WCV65_07090.
(5) 2-Hydroxyhepta-2,4-dienedioate <=> 2-Oxohept-3-enedioate. 2-Oxohept-3-enedioate <=> 2-Hydroxyhepta-2,4-dienedioate (R04134, EC 5.3.3.-). Catalysed by 5-oxopent-3-ene-1,2,5-tricarboxylate decarboxylase / 2-hydroxyhepta-2,4-diene-1,7-dioate isomerase: WCV65_07090.

Further reactions:
* Acetyl-CoA <=> Malonyl-CoA. ATP + Acetyl-CoA + HCO3- <=> ADP + Orthophosphate + Malonyl-CoA (R00742, EC 6.4.1.2). Catalysed by acetyl-CoA carboxylase carboxyl transferase subunit beta: accD (WCV65_15045).
* (R)-Methylmalonyl-CoA <=> Succinyl-CoA (R00833, EC 5.4.99.2). Catalysed by methylmalonyl-CoA mutase: scpA (WCV65_12980).
* Succinate <=> Fumarate. Quinone + Succinate <=> Hydroquinone + Fumarate (R02164, EC 1.3.5.1). Catalysed by succinate dehydrogenase flavoprotein subunit: sdhA (WCV65_14760); succinate dehydrogenase iron-sulfur subunit: sdhB (WCV65_14755).
* Fumarate <=> (S)-Malate. (S)-Malate <=> Fumarate + H2O (R01082, EC 4.2.1.2). Catalysed by fumarate hydratase, class II: fumC (WCV65_17680).
* Crotonoyl-CoA <=> (S)-3-Hydroxybutanoyl-CoA. (S)-3-Hydroxybutanoyl-CoA <=> Crotonoyl-CoA + H2O (R03026, EC 4.2.1.17). Catalysed by enoyl-CoA hydratase: WCV65_14805.
* Pyruvate <=> Oxaloacetate. ATP + Pyruvate + HCO3- <=> ADP + Orthophosphate + Oxaloacetate (R00344, EC 6.4.1.1). Catalysed by pyruvate carboxylase: pyc (WCV65_09130).
* Oxaloacetate <=> (S)-Malate. (S)-Malate + NAD+ <=> Oxaloacetate + NADH + H+ (R00342, EC 1.1.1.37). Catalysed by malate dehydrogenase: mdh (WCV65_15000).
* Succinate <=> Succinyl-CoA. ATP + Succinate + CoA <=> ADP + Orthophosphate + Succinyl-CoA (R00405, EC 6.2.1.5). Catalysed by succinyl-CoA synthetase alpha subunit: sucD (WCV65_09830); succinyl-CoA synthetase beta subunit: sucC (WCV65_09825).
* Isocitrate <=> cis-Aconitate. Isocitrate <=> cis-Aconitate + H2O (R01900, EC 4.2.1.3). Catalysed by aconitate hydratase A / 2-methylisocitrate dehydratase: acnA (WCV65_10550).
* cis-Aconitate <=> Citrate. Citrate <=> cis-Aconitate + H2O (R01325, EC 4.2.1.3). Catalysed by aconitate hydratase A / 2-methylisocitrate dehydratase: acnA.
* Oxaloacetate + Acetyl-CoA <=> Citrate. Citrate + CoA <=> Acetyl-CoA + H2O + Oxaloacetate (R00351, EC 2.3.3.5). Catalysed by 2-methylcitrate synthase: citZ (WCV65_15010).
* 5-Aminopentanoate <=> 5-Oxopentanoate. 5-Aminopentanoate + 2-Oxoglutarate <=> 5-Oxopentanoate + L-Glutamate (R02274, EC 2.6.1.48). Catalysed by 4-aminobutyrate aminotransferase / (S)-3-amino-2-methylpropionate transaminase / 5-aminovalerate transaminase: gabT (WCV65_11470).
* Glycine <=> L-Serine. 5,10-Methylenetetrahydrofolate + Glycine + H2O <=> Tetrahydrofolate + L-Serine (R00945, EC 2.1.2.1). Catalysed by glycine hydroxymethyltransferase: glyA (WCV65_19860).
* D-Glycerate <=> 2-Phospho-D-glycerate. D-Glycerate + ATP <=> 2-Phospho-D-glycerate + ADP (R08572, EC 2.7.1.165). Catalysed by glycerate 2-kinase: WCV65_02155.
* 2-Phospho-D-glycerate <=> Phosphoenolpyruvate. 2-Phospho-D-glycerate <=> Phosphoenolpyruvate + H2O (R00658, EC 4.2.1.11). Catalysed by enolase 1/2/3: eno (WCV65_18065).
* Phenylacetyl-CoA <=> 2-(1,2-Epoxy-1,2-dihydrophenyl)acetyl-CoA. Phenylacetyl-CoA + Oxygen + NADPH + H+ <=> 2-(1,2-Epoxy-1,2-dihydrophenyl)acetyl-CoA + H2O + NADP+ (R09838, EC 1.14.13.149). Catalysed by ring-1,2-phenylacetyl-CoA epoxidase subunit PaaA: paaA (WCV65_02005); ring-1,2-phenylacetyl-CoA epoxidase subunit PaaB: paaB (WCV65_02010); ring-1,2-phenylacetyl-CoA epoxidase subunit PaaC: paaC (WCV65_02015); ring-1,2-phenylacetyl-CoA epoxidase subunit PaaD: paaD (WCV65_02020).
* 2-(1,2-Epoxy-1,2-dihydrophenyl)acetyl-CoA <=> 2-Oxepin-2(3H)-ylideneacetyl-CoA (R09837, EC 5.3.3.18). Catalysed by 2-(1,2-epoxy-1,2-dihydrophenyl)acetyl-CoA isomerase: WCV65_02035.
* 3-Oxo-5,6-dehydrosuberyl-CoA <=> 5-Carboxy-2-pentenoyl-CoA. 3-Oxo-5,6-dehydrosuberyl-CoA + CoA <=> 5-Carboxy-2-pentenoyl-CoA + Acetyl-CoA (R09839, EC 2.3.1.223). Catalysed by 2-(1,2-epoxy-1,2-dihydrophenyl)acetyl-CoA isomerase: WCV65_02035.
* Acetyl phosphate <=> Acetyl-CoA. Acetyl-CoA + Orthophosphate <=> CoA + Acetyl phosphate (R00230, EC 2.3.1.8). Catalysed by phosphate acetyltransferase: pta (WCV65_20125).
* Acetate <=> Acetyl-CoA. ATP + Acetate + CoA <=> AMP + Diphosphate + Acetyl-CoA (R00235, EC 6.2.1.1). Catalysed by acetyl-CoA synthetase: acsA (WCV65_15350).
* Formate + Tetrahydrofolate <=> 10-Formyltetrahydrofolate. Tetrahydrofolate + Formate + ATP <=> ADP + Orthophosphate + 10-Formyltetrahydrofolate (R00943, EC 6.3.4.3). Catalysed by formate--tetrahydrofolate ligase: WCV65_11745.
* 10-Formyltetrahydrofolate <=> 5,10-Methenyltetrahydrofolate. 5,10-Methenyltetrahydrofolate + H2O <=> 10-Formyltetrahydrofolate + H+ (R01655, EC 3.5.4.9). Catalysed by methylenetetrahydrofolate dehydrogenase (NADP+) / methenyltetrahydrofolate cyclohydrolase: folD (WCV65_13120).
* 5,10-Methenyltetrahydrofolate <=> 5,10-Methylenetetrahydrofolate. 5,10-Methylenetetrahydrofolate + NADP+ <=> 5,10-Methenyltetrahydrofolate + NADPH (R01220, EC 1.5.1.5). Catalysed by methylenetetrahydrofolate dehydrogenase (NADP+) / methenyltetrahydrofolate cyclohydrolase: folD.
* (2R)-3-Sulfolactate <=> 3-Sulfopyruvate. (2R)-3-Sulfolactate + NAD+ <=> 3-Sulfopyruvate + NADH + H+ (R07136, EC 1.1.1.37). Catalysed by malate dehydrogenase: mdh.
* 4-Phospho-L-aspartate <=> L-Aspartate 4-semialdehyde. L-Aspartate 4-semialdehyde + Orthophosphate + NADP+ <=> 4-Phospho-L-aspartate + NADPH + H+ (R02291, EC 1.2.1.11). Catalysed by aspartate-semialdehyde dehydrogenase: asd (WCV65_10170).
* Oxaloacetate <=> Phosphoenolpyruvate. ATP + Oxaloacetate <=> ADP + Phosphoenolpyruvate + CO2 (R00341, EC 4.1.1.49). Catalysed by phosphoenolpyruvate carboxykinase (ATP): pckA (WCV65_16005).
* (Z)-But-2-ene-1,2,3-tricarboxylate <=> (2S,3R)-3-Hydroxybutane-1,2,3-tricarboxylate. (2S,3R)-3-Hydroxybutane-1,2,3-tricarboxylate <=> (Z)-But-2-ene-1,2,3-tricarboxylate + H2O (R04425, EC 4.2.1.99). Catalysed by aconitate hydratase A / 2-methylisocitrate dehydratase: acnA.
* Acetaldehyde <=> Acetate. Acetaldehyde + NAD+ + H2O <=> Acetate + NADH + H+ (R00710, EC 1.2.1.3). Catalysed by aldehyde dehydrogenase (NAD+): WCV65_02040, WCV65_05670.
* Acetaldehyde <=> Acetate. Acetaldehyde + NADP+ + H2O <=> Acetate + NADPH + H+ (R00711, EC 1.2.1.-). Catalysed by aldehyde dehydrogenase: adh (WCV65_20410).
* Glycolaldehyde <=> Glycolate. Glycolaldehyde + NAD+ + H2O <=> Glycolate + NADH + H+ (R01333, EC 1.2.1.21). Catalysed by lactaldehyde dehydrogenase / glycolaldehyde dehydrogenase: aldA (WCV65_07455).
* Glycolate <=> Glyoxylate. Glycolate + Oxygen <=> Glyoxylate + Hydrogen peroxide (R00475, EC 1.1.3.15). Catalysed by glycolate dehydrogenase FAD-linked subunit: glcD (WCV65_05370).
* Glycolate <=> Glyoxylate. Glycolate + Acceptor <=> Glyoxylate + Reduced acceptor (R00476, EC 1.1.99.14). Catalysed by glycolate dehydrogenase FAD-linked subunit: glcD.
* (S)-Malate <=> Glyoxylate. (S)-Malate + CoA <=> Acetyl-CoA + H2O + Glyoxylate (R00472, EC 2.3.3.9). Catalysed by malate synthase: aceB (WCV65_06255).
* Pyruvate <=> Acetyl-CoA. Pyruvate + CoA + NAD+ <=> Acetyl-CoA + CO2 + NADH + H+ (R00209, EC 1.2.1.104). Catalysed by pyruvate dehydrogenase E1 component subunit alpha: pdhA (WCV65_02095), pdhA (WCV65_08980); pyruvate dehydrogenase E1 component subunit beta: WCV65_08985; dihydrolipoyl dehydrogenase: lpdA (WCV65_08995).
* 2-Oxoglutarate <=> Succinyl-CoA. 2-Oxoglutarate + CoA + NAD+ <=> Succinyl-CoA + CO2 + NADH + H+ (R08549, EC 1.2.1.105). Catalysed by 2-oxoglutarate dehydrogenase E1 component: sucA (WCV65_11235); dihydrolipoyl dehydrogenase: lpdA; 2-oxoglutarate dehydrogenase E2 component (dihydrolipoamide succinyltransferase): odhB (WCV65_11230).
* 4-Aminobutanoate <=> Succinate semialdehyde. 4-Aminobutanoate + 2-Oxoglutarate <=> Succinate semialdehyde + L-Glutamate (R01648, EC 2.6.1.19). Catalysed by 4-aminobutyrate aminotransferase / (S)-3-amino-2-methylpropionate transaminase / 5-aminovalerate transaminase: gabT.
* L-Glutamyl-tRNA(Glu) <=> (S)-4-Amino-5-oxopentanoate. L-Glutamyl-tRNA(Glu) + NADPH + H+ <=> (S)-4-Amino-5-oxopentanoate + tRNA(Glu) + NADP+ (R04109, EC 1.2.1.70). Catalysed by glutamyl-tRNA reductase: hemA (WCV65_14615).
* 5-Aminolevulinate <=> Porphobilinogen. 2 5-Aminolevulinate <=> Porphobilinogen + 2 H2O (R00036, EC 4.2.1.24). Catalysed by porphobilinogen synthase: hemB (WCV65_14595).
* Porphobilinogen <=> Hydroxymethylbilane. 4 Porphobilinogen + H2O <=> Hydroxymethylbilane + 4 Ammonia (R00084, EC 2.5.1.61). Catalysed by hydroxymethylbilane synthase: hemC (WCV65_14605).
* Uroporphyrinogen III <=> Precorrin 2. 2 S-Adenosyl-L-methionine + Uroporphyrinogen III <=> 2 S-Adenosyl-L-homocysteine + Precorrin 2 (R03194, EC 2.1.1.107). Catalysed by uroporphyrin-III C-methyltransferase: cobA (WCV65_09575).
* Isocitrate <=> Glyoxylate. Isocitrate <=> Succinate + Glyoxylate (R00479, EC 4.1.3.1). Catalysed by isocitrate/methylisocitrate lyase: aceA (WCV65_06260).
* 3-Phospho-D-glycerate <=> 3-Phosphonooxypyruvate. 3-Phospho-D-glycerate + NAD+ <=> 3-Phosphonooxypyruvate + NADH + H+ (R01513, EC 1.1.1.95). Catalysed by D-3-phosphoglycerate dehydrogenase / 2-oxoglutarate reductase: serA (WCV65_12390).
* Glycerone phosphate <=> Methylglyoxal. Glycerone phosphate <=> Methylglyoxal + Orthophosphate (R01016, EC 4.2.3.3). Catalysed by methylglyoxal synthase: mgsA (WCV65_12050).
* D-Lysine <=> 6-Amino-2-oxohexanoate. D-Lysine + 2-Oxo acid <=> 6-Amino-2-oxohexanoate + D-Amino acid (R02851, EC 2.6.1.21). Catalysed by D-alanine transaminase: dat (WCV65_05750).
* L-Serine <=> O-Acetyl-L-serine. L-Serine + Acetyl-CoA <=> O-Acetyl-L-serine + CoA (R00586, EC 2.3.1.30). Catalysed by serine O-acetyltransferase: cysE (WCV65_00645).
* Hydrogen sulfide + O-Acetyl-L-serine <=> Acetate + L-Cysteine. O-Acetyl-L-serine + Hydrogen sulfide <=> L-Cysteine + Acetate (R00897, EC 2.5.1.47). Catalysed by cysteine synthase: cysK (WCV65_00465), cysK (WCV65_15495).
* L-Serine <=> 5,10-Methylenetetrahydromethanopterin. L-Serine + 5,6,7,8-Tetrahydromethanopterin <=> 5,10-Methylenetetrahydromethanopterin + Glycine + H2O (R09099, EC 2.1.2.1). Catalysed by glycine hydroxymethyltransferase: glyA.
* 2-Phospho-D-glycerate <=> 3-Phospho-D-glycerate (R01518, EC 5.4.2.11, 5.4.2.12). Catalysed by 2,3-bisphosphoglycerate-dependent phosphoglycerate mutase: WCV65_03645; 2,3-bisphosphoglycerate-independent phosphoglycerate mutase: gpmI (WCV65_18070).
* Formate <=> CO2. Formate + NAD+ <=> H+ + CO2 + NADH (R00519, EC 1.17.1.9). Catalysed by formate dehydrogenase major subunit: fdhF (WCV65_10935), fdhF (WCV65_16515).
* D-Gluconic acid <=> 6-Phospho-D-gluconate. ATP + D-Gluconic acid <=> ADP + 6-Phospho-D-gluconate (R01737, EC 2.7.1.12). Catalysed by gluconokinase: gntK (WCV65_08400).
* 2-Dehydro-3-deoxy-D-gluconate <=> (4S)-4,6-Dihydroxy-2,5-dioxohexanoate. 2-Dehydro-3-deoxy-D-gluconate + NAD+ <=> (4S)-4,6-Dihydroxy-2,5-dioxohexanoate + NADH + H+ (R01542, EC 1.1.1.127). Catalysed by 2-dehydro-3-deoxy-D-gluconate 5-dehydrogenase: kduD (WCV65_08540).
* L-Aspartate 4-semialdehyde <=> (2S,4S)-4-Hydroxy-2,3,4,5-tetrahydrodipicolinate. L-Aspartate 4-semialdehyde + Pyruvate <=> (2S,4S)-4-Hydroxy-2,3,4,5-tetrahydrodipicolinate + H2O (R10147, EC 4.3.3.7). Catalysed by 4-hydroxy-tetrahydrodipicolinate synthase: hpaI (WCV65_07070), dapA (WCV65_10180).
* Ammonia <=> L-Glutamine. ATP + L-Glutamate + Ammonia <=> ADP + Orthophosphate + L-Glutamine (R00253, EC 6.3.1.2). Catalysed by glutamine synthetase: glnA (WCV65_10415).
* D-Glucose 1-phosphate <=> UDP-glucose. UTP + D-Glucose 1-phosphate <=> Diphosphate + UDP-glucose (R00289, EC 2.7.7.9). Catalysed by UTP--glucose-1-phosphate uridylyltransferase: galU (WCV65_17785), galU (WCV65_19000).
* D-Fructose 1-phosphate <=> Glycerone phosphate. D-Fructose 1-phosphate <=> Glycerone phosphate + D-Glyceraldehyde (R02568, EC 4.1.2.13). Catalysed by fructose-bisphosphate aldolase, class II: WCV65_19985.
* beta-D-Glucose <=> beta-D-Glucose 6-phosphate. ATP + beta-D-Glucose <=> ADP + beta-D-Glucose 6-phosphate (R01600, EC 2.7.1.2). Catalysed by glucokinase: WCV65_13470.
* alpha-D-Glucose <=> alpha-D-Glucose 6-phosphate. ATP + alpha-D-Glucose <=> ADP + alpha-D-Glucose 6-phosphate (R01786, EC 2.7.1.2). Catalysed by glucokinase: WCV65_13470.
* Benzoyl phosphate <=> Benzoate. Benzoyl phosphate + H2O <=> Benzoate + Orthophosphate (R01421, EC 3.6.1.7). Catalysed by acylphosphatase: WCV65_03155.
* L-Homoserine <=> O-Phospho-L-homoserine. ATP + L-Homoserine <=> ADP + O-Phospho-L-homoserine (R01771, EC 2.7.1.39). Catalysed by homoserine kinase: thrB (WCV65_17355).
* L-Homoserine <=> O-Succinyl-L-homoserine. Succinyl-CoA + L-Homoserine <=> CoA + O-Succinyl-L-homoserine (R01777, EC 2.3.1.46). Catalysed by homoserine O-succinyltransferase/O-acetyltransferase: metA (WCV65_11750).
* (S)-Lactaldehyde <=> (S)-Lactate. (S)-Lactaldehyde + NAD+ + H2O <=> (S)-Lactate + NADH + H+ (R01446, EC 1.2.1.22). Catalysed by lactaldehyde dehydrogenase / glycolaldehyde dehydrogenase: aldA.
* 4-Hydroxyphenylacetate <=> 3,4-Dihydroxyphenylacetate. 4-Hydroxyphenylacetate + Oxygen + NADH + H+ <=> 3,4-Dihydroxyphenylacetate + NAD+ + H2O (R02698, EC 1.14.14.9). Catalysed by 4-hydroxyphenylacetate 3-monooxygenase: hpaB (WCV65_07080), hpaB (WCV65_17130).
* N-Succinyl-LL-2,6-diaminoheptanedioate <=> LL-2,6-Diaminoheptanedioate. N-Succinyl-LL-2,6-diaminoheptanedioate + H2O <=> Succinate + LL-2,6-Diaminoheptanedioate (R02734, EC 3.5.1.18). Catalysed by succinyl-diaminopimelate desuccinylase: pepV (WCV65_15660).
* LL-2,6-Diaminoheptanedioate <=> meso-2,6-Diaminoheptanedioate (R02735, EC 5.1.1.7). Catalysed by diaminopimelate epimerase: dapF (WCV65_17315).
* meso-2,6-Diaminoheptanedioate <=> L-Lysine. meso-2,6-Diaminoheptanedioate <=> L-Lysine + CO2 (R00451, EC 4.1.1.20). Catalysed by diaminopimelate decarboxylase: lysA (WCV65_12535).
* D-Allose 6-phosphate <=> D-Allulose 6-phosphate (R09030, EC 5.3.1.6). Catalysed by ribose 5-phosphate isomerase B: rpiB.
* O-Phospho-L-serine <=> 3-Phosphonooxypyruvate. O-Phospho-L-serine + 2-Oxoglutarate <=> 3-Phosphonooxypyruvate + L-Glutamate (R04173, EC 2.6.1.52). Catalysed by phosphoserine aminotransferase: serC (WCV65_06105).
* 2,3,4,5-Tetrahydrodipicolinate <=> (2S,4S)-4-Hydroxy-2,3,4,5-tetrahydrodipicolinate. 2,3,4,5-Tetrahydrodipicolinate + NAD+ + H2O <=> (2S,4S)-4-Hydroxy-2,3,4,5-tetrahydrodipicolinate + NADH + H+ (R04198, EC 1.17.1.8). Catalysed by 4-hydroxy-tetrahydrodipicolinate reductase: dapB (WCV65_12055).
* 2,3,4,5-Tetrahydrodipicolinate <=> (2S,4S)-4-Hydroxy-2,3,4,5-tetrahydrodipicolinate. 2,3,4,5-Tetrahydrodipicolinate + NADP+ + H2O <=> (2S,4S)-4-Hydroxy-2,3,4,5-tetrahydrodipicolinate + NADPH + H+ (R04199, EC 1.17.1.8). Catalysed by 4-hydroxy-tetrahydrodipicolinate reductase: dapB.
* N-Succinyl-LL-2,6-diaminoheptanedioate <=> N-Succinyl-2-L-amino-6-oxoheptanedioate. N-Succinyl-LL-2,6-diaminoheptanedioate + 2-Oxoglutarate <=> N-Succinyl-2-L-amino-6-oxoheptanedioate + L-Glutamate (R04475, EC 2.6.1.17). Catalysed by acetylornithine/N-succinyldiaminopimelate aminotransferase: WCV65_06615.
* Chloroacetaldehyde <=> Chloroacetic acid. Chloroacetaldehyde + NAD+ + H2O <=> Chloroacetic acid + NADH + H+ (R05286, EC 1.2.1.3). Catalysed by aldehyde dehydrogenase (NAD+): WCV65_02040, WCV65_05670.
* Chloroacetic acid <=> Glycolate. Chloroacetic acid + H2O <=> Glycolate + Hydrochloric acid (R05287, EC 3.8.1.2). Catalysed by 2-haloacid dehalogenase: WCV65_18300.
* trans-3-Chloroallyl aldehyde <=> trans-3-Chloroacrylic acid. trans-3-Chloroallyl aldehyde + H2O <=> trans-3-Chloroacrylic acid + 2 H+ (R05237, EC 1.2.1.3). Catalysed by aldehyde dehydrogenase (NAD+): WCV65_02040, WCV65_05670.
* cis-3-Chloroallyl aldehyde <=> cis-3-Chloroacrylic acid. cis-3-Chloroallyl aldehyde + H2O <=> cis-3-Chloroacrylic acid + 2 H+ (R05238, EC 1.2.1.3). Catalysed by aldehyde dehydrogenase (NAD+): WCV65_02040, WCV65_05670.
* 3-Hydroxy-5-oxohexanoate <=> 3-Hydroxy-5-oxohexanoyl-CoA. 3-Hydroxy-5-oxohexanoate + Acetyl-CoA <=> 3-Hydroxy-5-oxohexanoyl-CoA + Acetate (R07832, EC 2.8.3.8). Catalysed by acetate CoA/acetoacetate CoA-transferase alpha subunit: WCV65_11485; acetate CoA/acetoacetate CoA-transferase beta subunit: WCV65_11480.
* Methanesulfonic acid <=> Sulfite. Methanesulfonic acid + Reduced FMN + Oxygen <=> FMN + Sulfite + H2O + Formaldehyde (R10206, EC 1.14.14.34, 1.14.14.5). Catalysed by alkanesulfonate monooxygenase: ssuD (WCV65_05880).

Modules complete in this genome:
* Formaldehyde assimilation, ribulose monophosphate pathway (M00345)
* Pentose phosphate pathway, non-oxidative phase, fructose-6P => ribose-5P (M00007)
* Assimilatory sulfate reduction, sulfate => H2S (M00176)
* Phosphate acetyltransferase-acetate kinase pathway, acetyl-CoA => acetate (M00579)
* Pentose phosphate pathway, archaea, fructose-6P => ribose-5P (M00580)
